Cysteine and methionine metabolism in an organism or community that the file does not name
Subsystem of SAG_AB141P03_SEED_model (celawson87/reverseEcology), a genome-scale metabolic model of an organism or community that the file does not name. It holds 10 reactions and 9 genes.
The model file names no subsystems; reactions are grouped by the subsystem or pathway that their identifiers have in BiGG, VMH, KEGG or MetaCyc, so a group may be only a fragment of its pathway.

1. Acetyl-CoA:L-homoserine O-acetyltransferase, EC 2.3.1.31
   L-Homoserine + Acetyl-CoA -> O-Acetyl-L-homoserine + CoA  (cytosol_0)
   Genes: kb|g.236179.CDS.586

2. O-Acetyl-L-homoserine acetate-lyase (adding methanethiol), EC 2.5.1.49
   O-Acetyl-L-homoserine + H2S2O3 + trdrd -> trdox + Homocysteine + Sulfite + Acetate  (cytosol_0)
   Genes: kb|g.236179.CDS.567

3. O-Acetyl-L-homoserine succinate-lyase (adding cysteine), EC 4.2.99.9
   O-Acetyl-L-homoserine + L-Cysteine <-> Cystathionine + Acetate  (cytosol_0)
   Genes: kb|g.236179.CDS.184 or kb|g.236179.CDS.102

4. 5-Methyltetrahydrofolate:L-homocysteine S-methyltransferase, EC 2.1.1.14
   5-Methyltetrahydrofolate + Homocysteine <-> L-Methionine + Tetrahydrofolate  (cytosol_0)
   Genes: kb|g.236179.CDS.233

5. ATP:L-methione S-adenosyltransferase, EC 2.5.1.6
   L-Methionine + ATP + H2O -> Phosphate + S-Adenosyl-L-methionine + PPi  (cytosol_0)
   Genes: kb|g.236179.CDS.255

6. L-methionine:oxidized-thioredoxin S-oxidoreductase, EC 1.8.4.13
   trdox + L-Methionine + H2O <-> L-Methionine S-oxide + trdrd  (cytosol_0)
   Genes: kb|g.236179.CDS.186 or kb|g.236179.CDS.100

7. S-Adenosyl-L-homocysteine hydrolase, EC 3.3.1.1
   H2O + S-Adenosyl-homocysteine <-> Adenosine + Homocysteine  (cytosol_0)
   Genes: kb|g.236179.CDS.581

8. O-Acetyl-L-homoserine acetate-lyase (adding methanethiol), EC 4.2.99.10
   O-Acetyl-L-homoserine + H2S -> H+ + Homocysteine + Acetate  (cytosol_0)
   Genes: kb|g.236179.CDS.567

9. O-Succinyl-L-homoserine succinate-lyase (adding cysteine), EC 2.5.1.48
   H2O + O-Succinyl-L-homoserine -> H+ + Succinate + NH3 + 2-Oxobutyrate  (cytosol_0)
   Genes: kb|g.236179.CDS.184 or kb|g.236179.CDS.102

10. O-Succinyl-L-homoserine succinate-lyase (adding cysteine), EC 2.5.1.48
   H2S + O-Succinyl-L-homoserine -> H+ + Succinate + Homocysteine  (cytosol_0)
   Genes: kb|g.236179.CDS.567

Genes: kb|g.236179.CDS.567, kb|g.236179.CDS.184, kb|g.236179.CDS.102, kb|g.236179.CDS.233, kb|g.236179.CDS.586, kb|g.236179.CDS.255, kb|g.236179.CDS.581, kb|g.236179.CDS.186, kb|g.236179.CDS.100